Reactions with no subsystem in an organism or community that the file does not name (part 1 of 2)
Subsystem of bin9.mdl (vicru93/Community-scale-metabolic-modelling-in-AD), a genome-scale metabolic model of an organism or community that the file does not name. It holds 101 reactions and 221 genes.

1. anteisoheptadecanoyl-Diacylglycerol kinase, EC 2.7.1.107
   ATP + 1,2-Dianteisoheptadecanoyl-sn-glycerol ⇌ ADP + 1,2-dianteisoheptadecanoyl-sn-glycerol 3-phosphate  (cytosol)
   Genes: bin9_SPAdes_re-assembly_contigs.fa_assembly.RAST.CDS.1395_mRNA and bin9_SPAdes_re-assembly_contigs.fa_assembly.RAST.CDS.1395
   MetaNetX MNXR136250

2. anteisoheptadecanoyl-phosphatidate cytidylyltransferase, EC 2.7.7.41
   CTP + 1,2-dianteisoheptadecanoyl-sn-glycerol 3-phosphate → PPi + H+ + CDP-1,2-dianteisoheptadecanoylglycerol  (cytosol)
   Genes: bin9_SPAdes_re-assembly_contigs.fa_assembly.RAST.CDS.832 and bin9_SPAdes_re-assembly_contigs.fa_assembly.RAST.CDS.832_mRNA
   MetaNetX MNXR136217

3. isoheptadecanoyl-1-acylglycerol-3-phosphate O-acyltransferase, EC 2.3.1.51
   fa11coa + 1-isoheptadecanoyl-sn-glycerol 3-phosphate → CoA + H+ + 1,2-diisoheptadecanoyl-sn-glycerol 3-phosphate  (cytosol)
   Genes: bin9_SPAdes_re-assembly_contigs.fa_assembly.RAST.CDS.1458
   MetaNetX MNXR136210

4. isoheptadecanoyl-Diacylglycerol kinase, EC 2.7.1.107
   ATP + 1,2-Diisoheptadecanoyl-sn-glycerol ⇌ ADP + 1,2-diisoheptadecanoyl-sn-glycerol 3-phosphate  (cytosol)
   Genes: bin9_SPAdes_re-assembly_contigs.fa_assembly.RAST.CDS.1395_mRNA and bin9_SPAdes_re-assembly_contigs.fa_assembly.RAST.CDS.1395
   MetaNetX MNXR136249

5. isoheptadecanoyl-phosphatidate cytidylyltransferase, EC 2.7.7.41
   CTP + 1,2-diisoheptadecanoyl-sn-glycerol 3-phosphate → PPi + H+ + CDP-1,2-diisoheptadecanoylglycerol  (cytosol)
   Genes: bin9_SPAdes_re-assembly_contigs.fa_assembly.RAST.CDS.832 and bin9_SPAdes_re-assembly_contigs.fa_assembly.RAST.CDS.832_mRNA
   MetaNetX MNXR136216

6. Gly-Phe aminopeptidase, EC 3.4.11.2
   H2O + Gly-Phe ⇌ Glycine + L-Phenylalanine  (cytosol)
   Genes: (bin9_SPAdes_re-assembly_contigs.fa_assembly.RAST.CDS.965_mRNA and bin9_SPAdes_re-assembly_contigs.fa_assembly.RAST.CDS.965) or (bin9_SPAdes_re-assembly_contigs.fa_assembly.RAST.CDS.430_mRNA and bin9_SPAdes_re-assembly_contigs.fa_assembly.RAST.CDS.430)
   MetaNetX MNXR100357

7. aminopeptidase, EC 3.4.13.18
   H2O + L-alanylglycine ⇌ Glycine + L-Alanine  (cytosol)
   Genes: (bin9_SPAdes_re-assembly_contigs.fa_assembly.RAST.CDS.965_mRNA and bin9_SPAdes_re-assembly_contigs.fa_assembly.RAST.CDS.965) or (bin9_SPAdes_re-assembly_contigs.fa_assembly.RAST.CDS.430_mRNA and bin9_SPAdes_re-assembly_contigs.fa_assembly.RAST.CDS.430)
   Rhea 36468; MetaNetX MNXR123346

8. Gly-Try aminopeptidase, EC 3.4.11.2
   H2O + Gly-Tyr ⇌ Glycine + L-Tyrosine  (cytosol)
   Genes: (bin9_SPAdes_re-assembly_contigs.fa_assembly.RAST.CDS.965_mRNA and bin9_SPAdes_re-assembly_contigs.fa_assembly.RAST.CDS.965) or (bin9_SPAdes_re-assembly_contigs.fa_assembly.RAST.CDS.430_mRNA and bin9_SPAdes_re-assembly_contigs.fa_assembly.RAST.CDS.430)
   MetaNetX MNXR129847

9. aminopeptidase, EC 3.4.13.18
   H2O + Gly-Gln ⇌ Glycine + L-Glutamine  (cytosol)
   Genes: (bin9_SPAdes_re-assembly_contigs.fa_assembly.RAST.CDS.965_mRNA and bin9_SPAdes_re-assembly_contigs.fa_assembly.RAST.CDS.965) or (bin9_SPAdes_re-assembly_contigs.fa_assembly.RAST.CDS.430_mRNA and bin9_SPAdes_re-assembly_contigs.fa_assembly.RAST.CDS.430)
   Rhea 37316; MetaNetX MNXR123351

10. Gly-Cys aminopeptidase, EC 3.4.11.2
   H2O + Gly-Cys ⇌ Glycine + L-Cysteine  (cytosol)
   Genes: (bin9_SPAdes_re-assembly_contigs.fa_assembly.RAST.CDS.965_mRNA and bin9_SPAdes_re-assembly_contigs.fa_assembly.RAST.CDS.965) or (bin9_SPAdes_re-assembly_contigs.fa_assembly.RAST.CDS.430_mRNA and bin9_SPAdes_re-assembly_contigs.fa_assembly.RAST.CDS.430)
   MetaNetX MNXR137157

11. Protein synthesis (B. subtilis)
   0.388589 L-Glutamate + 27.685 H2O + 35.595 ATP + 0.904338 Glycine + 0.759012 L-Alanine + 0.506271 L-Lysine + 0.356206 L-Aspartate + 0.437557 L-Arginine + 0.388589 L-Glutamine + 0.318295 L-Serine + 0.226677 L-Methionine + 0.0837204 L-Tryptophan + 0.274066 L-Phenylalanine + 0.21404 L-Tyrosine + 0.135058 L-Cysteine + 0.665814 L-Leucine + 0.140587 L-Histidine + 0.326983 L-Proline + 0.356206 L-Asparagine + 0.624744 L-Valine + 0.374372 L-Threonine + 0.428869 L-Isoleucine → Protein + 35.595 ADP + 35.595 Phosphate + 35.595 H+  (cytosol)
   Genes: bin9_SPAdes_re-assembly_contigs.fa_assembly.RAST.CDS.1225_mRNA and bin9_SPAdes_re-assembly_contigs.fa_assembly.RAST.CDS.38 and bin9_SPAdes_re-assembly_contigs.fa_assembly.RAST.CDS.716 and bin9_SPAdes_re-assembly_contigs.fa_assembly.RAST.CDS.981 and bin9_SPAdes_re-assembly_contigs.fa_assembly.RAST.CDS.1305 and bin9_SPAdes_re-assembly_contigs.fa_assembly.RAST.CDS.536_mRNA and bin9_SPAdes_re-assembly_contigs.fa_assembly.RAST.CDS.156 and bin9_SPAdes_re-assembly_contigs.fa_assembly.RAST.CDS.1577 and bin9_SPAdes_re-assembly_contigs.fa_assembly.RAST.CDS.1777_mRNA and bin9_SPAdes_re-assembly_contigs.fa_assembly.RAST.CDS.960_mRNA and bin9_SPAdes_re-assembly_contigs.fa_assembly.RAST.CDS.585 and bin9_SPAdes_re-assembly_contigs.fa_assembly.RAST.CDS.957 and bin9_SPAdes_re-assembly_contigs.fa_assembly.RAST.CDS.1225 and bin9_SPAdes_re-assembly_contigs.fa_assembly.RAST.CDS.898 and bin9_SPAdes_re-assembly_contigs.fa_assembly.RAST.CDS.979_mRNA and bin9_SPAdes_re-assembly_contigs.fa_assembly.RAST.CDS.964_mRNA and bin9_SPAdes_re-assembly_contigs.fa_assembly.RAST.CDS.963_mRNA and bin9_SPAdes_re-assembly_contigs.fa_assembly.RAST.CDS.968_mRNA and bin9_SPAdes_re-assembly_contigs.fa_assembly.RAST.CDS.378_mRNA and bin9_SPAdes_re-assembly_contigs.fa_assembly.RAST.CDS.1455 and bin9_SPAdes_re-assembly_contigs.fa_assembly.RAST.CDS.871_mRNA and bin9_SPAdes_re-assembly_contigs.fa_assembly.RAST.CDS.963 and bin9_SPAdes_re-assembly_contigs.fa_assembly.RAST.CDS.681_mRNA and bin9_SPAdes_re-assembly_contigs.fa_assembly.RAST.CDS.1833 and bin9_SPAdes_re-assembly_contigs.fa_assembly.RAST.CDS.1349 and bin9_SPAdes_re-assembly_contigs.fa_assembly.RAST.CDS.898_mRNA and bin9_SPAdes_re-assembly_contigs.fa_assembly.RAST.CDS.584_mRNA and bin9_SPAdes_re-assembly_contigs.fa_assembly.RAST.CDS.1110_mRNA and bin9_SPAdes_re-assembly_contigs.fa_assembly.RAST.CDS.486 and bin9_SPAdes_re-assembly_contigs.fa_assembly.RAST.CDS.1110 and bin9_SPAdes_re-assembly_contigs.fa_assembly.RAST.CDS.1777 and bin9_SPAdes_re-assembly_contigs.fa_assembly.RAST.CDS.973 and bin9_SPAdes_re-assembly_contigs.fa_assembly.RAST.CDS.984 and bin9_SPAdes_re-assembly_contigs.fa_assembly.RAST.CDS.977 and bin9_SPAdes_re-assembly_contigs.fa_assembly.RAST.CDS.1304_mRNA and bin9_SPAdes_re-assembly_contigs.fa_assembly.RAST.CDS.797_mRNA and bin9_SPAdes_re-assembly_contigs.fa_assembly.RAST.CDS.977_mRNA and bin9_SPAdes_re-assembly_contigs.fa_assembly.RAST.CDS.38_mRNA and bin9_SPAdes_re-assembly_contigs.fa_assembly.RAST.CDS.1114 and bin9_SPAdes_re-assembly_contigs.fa_assembly.RAST.CDS.797 and bin9_SPAdes_re-assembly_contigs.fa_assembly.RAST.CDS.975_mRNA and bin9_SPAdes_re-assembly_contigs.fa_assembly.RAST.CDS.726_mRNA and bin9_SPAdes_re-assembly_contigs.fa_assembly.RAST.CDS.487 and bin9_SPAdes_re-assembly_contigs.fa_assembly.RAST.CDS.716_mRNA and bin9_SPAdes_re-assembly_contigs.fa_assembly.RAST.CDS.1360 and bin9_SPAdes_re-assembly_contigs.fa_assembly.RAST.CDS.971 and bin9_SPAdes_re-assembly_contigs.fa_assembly.RAST.CDS.1577_mRNA and bin9_SPAdes_re-assembly_contigs.fa_assembly.RAST.CDS.243 and bin9_SPAdes_re-assembly_contigs.fa_assembly.RAST.CDS.36_mRNA and bin9_SPAdes_re-assembly_contigs.fa_assembly.RAST.CDS.681 and bin9_SPAdes_re-assembly_contigs.fa_assembly.RAST.CDS.987_mRNA and bin9_SPAdes_re-assembly_contigs.fa_assembly.RAST.CDS.243_mRNA and bin9_SPAdes_re-assembly_contigs.fa_assembly.RAST.CDS.871 and bin9_SPAdes_re-assembly_contigs.fa_assembly.RAST.CDS.1957 and bin9_SPAdes_re-assembly_contigs.fa_assembly.RAST.CDS.982_mRNA and bin9_SPAdes_re-assembly_contigs.fa_assembly.RAST.CDS.11 and bin9_SPAdes_re-assembly_contigs.fa_assembly.RAST.CDS.973_mRNA and bin9_SPAdes_re-assembly_contigs.fa_assembly.RAST.CDS.1590_mRNA and bin9_SPAdes_re-assembly_contigs.fa_assembly.RAST.CDS.1106_mRNA and bin9_SPAdes_re-assembly_contigs.fa_assembly.RAST.CDS.979 and bin9_SPAdes_re-assembly_contigs.fa_assembly.RAST.CDS.978_mRNA and bin9_SPAdes_re-assembly_contigs.fa_assembly.RAST.CDS.976 and bin9_SPAdes_re-assembly_contigs.fa_assembly.RAST.CDS.1111 and bin9_SPAdes_re-assembly_contigs.fa_assembly.RAST.CDS.984_mRNA and bin9_SPAdes_re-assembly_contigs.fa_assembly.RAST.CDS.1411 and bin9_SPAdes_re-assembly_contigs.fa_assembly.RAST.CDS.989_mRNA and bin9_SPAdes_re-assembly_contigs.fa_assembly.RAST.CDS.1349_mRNA and bin9_SPAdes_re-assembly_contigs.fa_assembly.RAST.CDS.970 and bin9_SPAdes_re-assembly_contigs.fa_assembly.RAST.CDS.1578_mRNA and bin9_SPAdes_re-assembly_contigs.fa_assembly.RAST.CDS.1503_mRNA and bin9_SPAdes_re-assembly_contigs.fa_assembly.RAST.CDS.970_mRNA and bin9_SPAdes_re-assembly_contigs.fa_assembly.RAST.CDS.1578 and bin9_SPAdes_re-assembly_contigs.fa_assembly.RAST.CDS.726 and bin9_SPAdes_re-assembly_contigs.fa_assembly.RAST.CDS.958 and bin9_SPAdes_re-assembly_contigs.fa_assembly.RAST.CDS.978 and bin9_SPAdes_re-assembly_contigs.fa_assembly.RAST.CDS.983_mRNA and bin9_SPAdes_re-assembly_contigs.fa_assembly.RAST.CDS.584 and bin9_SPAdes_re-assembly_contigs.fa_assembly.RAST.CDS.987 and bin9_SPAdes_re-assembly_contigs.fa_assembly.RAST.CDS.983 and bin9_SPAdes_re-assembly_contigs.fa_assembly.RAST.CDS.536 and bin9_SPAdes_re-assembly_contigs.fa_assembly.RAST.CDS.962 and bin9_SPAdes_re-assembly_contigs.fa_assembly.RAST.CDS.982 and bin9_SPAdes_re-assembly_contigs.fa_assembly.RAST.CDS.487_mRNA and bin9_SPAdes_re-assembly_contigs.fa_assembly.RAST.CDS.1590 and bin9_SPAdes_re-assembly_contigs.fa_assembly.RAST.CDS.1106 and bin9_SPAdes_re-assembly_contigs.fa_assembly.RAST.CDS.1360_mRNA and bin9_SPAdes_re-assembly_contigs.fa_assembly.RAST.CDS.972 and bin9_SPAdes_re-assembly_contigs.fa_assembly.RAST.CDS.980_mRNA and bin9_SPAdes_re-assembly_contigs.fa_assembly.RAST.CDS.960 and bin9_SPAdes_re-assembly_contigs.fa_assembly.RAST.CDS.1111_mRNA and bin9_SPAdes_re-assembly_contigs.fa_assembly.RAST.CDS.980 and bin9_SPAdes_re-assembly_contigs.fa_assembly.RAST.CDS.985 and bin9_SPAdes_re-assembly_contigs.fa_assembly.RAST.CDS.709 and bin9_SPAdes_re-assembly_contigs.fa_assembly.RAST.CDS.585_mRNA and bin9_SPAdes_re-assembly_contigs.fa_assembly.RAST.CDS.583 and bin9_SPAdes_re-assembly_contigs.fa_assembly.RAST.CDS.486_mRNA and bin9_SPAdes_re-assembly_contigs.fa_assembly.RAST.CDS.971_mRNA and bin9_SPAdes_re-assembly_contigs.fa_assembly.RAST.CDS.1305_mRNA and bin9_SPAdes_re-assembly_contigs.fa_assembly.RAST.CDS.957_mRNA and bin9_SPAdes_re-assembly_contigs.fa_assembly.RAST.CDS.989 and bin9_SPAdes_re-assembly_contigs.fa_assembly.RAST.CDS.981_mRNA and bin9_SPAdes_re-assembly_contigs.fa_assembly.RAST.CDS.968 and bin9_SPAdes_re-assembly_contigs.fa_assembly.RAST.CDS.975 and bin9_SPAdes_re-assembly_contigs.fa_assembly.RAST.CDS.974 and bin9_SPAdes_re-assembly_contigs.fa_assembly.RAST.CDS.964 and bin9_SPAdes_re-assembly_contigs.fa_assembly.RAST.CDS.1503 and bin9_SPAdes_re-assembly_contigs.fa_assembly.RAST.CDS.985_mRNA and bin9_SPAdes_re-assembly_contigs.fa_assembly.RAST.CDS.241_mRNA and bin9_SPAdes_re-assembly_contigs.fa_assembly.RAST.CDS.1833_mRNA and bin9_SPAdes_re-assembly_contigs.fa_assembly.RAST.CDS.1957_mRNA and bin9_SPAdes_re-assembly_contigs.fa_assembly.RAST.CDS.648 and bin9_SPAdes_re-assembly_contigs.fa_assembly.RAST.CDS.986_mRNA and bin9_SPAdes_re-assembly_contigs.fa_assembly.RAST.CDS.986 and bin9_SPAdes_re-assembly_contigs.fa_assembly.RAST.CDS.378 and bin9_SPAdes_re-assembly_contigs.fa_assembly.RAST.CDS.976_mRNA and bin9_SPAdes_re-assembly_contigs.fa_assembly.RAST.CDS.958_mRNA and bin9_SPAdes_re-assembly_contigs.fa_assembly.RAST.CDS.36 and bin9_SPAdes_re-assembly_contigs.fa_assembly.RAST.CDS.709_mRNA and bin9_SPAdes_re-assembly_contigs.fa_assembly.RAST.CDS.1411_mRNA and bin9_SPAdes_re-assembly_contigs.fa_assembly.RAST.CDS.1455_mRNA and bin9_SPAdes_re-assembly_contigs.fa_assembly.RAST.CDS.241 and bin9_SPAdes_re-assembly_contigs.fa_assembly.RAST.CDS.972_mRNA and bin9_SPAdes_re-assembly_contigs.fa_assembly.RAST.CDS.1304
   MetaNetX MNXR134852

12. GramNegativeBiomass
   0.0121667 DNA + 0.544167 Protein + 0.191167 mRNA + 0.00160004 CoA + 0.00160004 ACP + 0.00160004 NAD + 0.00160004 NADP + 0.00160004 K+ + 0.00160004 Mg + 0.00160004 fe3 + 0.00160004 Ca2+ + 0.00160004 Cl- + 0.00160004 Co2+ + 0.00160004 Cu2+ + 0.00160004 FAD + 0.00160004 Fe2+ + 0.00160004 Mn2+ + 0.00160004 Sulfate + 0.00160004 Zn2+ + 0.00160004 Pyridoxal phosphate + 0.00160004 Riboflavin + 0.00160004 S-Adenosyl-L-methionine + 0.00160004 10-Formyltetrahydrofolate + 0.00160004 Tetrahydrofolate + 0.00160004 5-Methyltetrahydrofolate + 0.00160004 GSH + 0.00160004 Heme + 0.00160004 Siroheme + 0.00160004 Spermidine + 0.00160004 Putrescine + 0.00160004 TPP + 0.00160004 Ubiquinone-8 + 0.00160004 2-Demethylmenaquinone 8 + 0.00160004 Menaquinone 8 + 0.00160004 Calomide + 0.0248035 Stearoylcardiolipin (B. subtilis) + 0.0248035 Phosphatidylglycerol dioctadecanoyl + 0.0248035 phosphatidylethanolamine dioctadecanoyl + 0.0320793 Lauroyl-KDO2-lipid IV(A) + 0.0320793 Bactoprenyl diphosphate + 0.0320793 Peptidoglycan polymer (n subunits) + 40 ATP + 40 H2O → 0.00160004 apo-ACP + 39.9984 Phosphate + 0.00160004 Dimethylbenzimidazole + 0.00160004 Cobinamide + 0.0320793 Peptidoglycan polymer (n-1 subunits) + 40 ADP + 40 H+ + Biomass  (cytosol)

13. Teichoic acid (glucose substituted) export, EC 3.6.3.40
   Prenol-45n teichoic acid-glucose substituted + Peptidoglycan polymer (n-1 subunits) ⇌ H+ + Undecaprenylphosphate + glycerol teichoic acid (n=45), linked, glucose substituted  (cytosol)
   Genes: bin9_SPAdes_re-assembly_contigs.fa_assembly.RAST.CDS.99_mRNA and bin9_SPAdes_re-assembly_contigs.fa_assembly.RAST.CDS.1135_mRNA and bin9_SPAdes_re-assembly_contigs.fa_assembly.RAST.CDS.99 and bin9_SPAdes_re-assembly_contigs.fa_assembly.RAST.CDS.1135
   MetaNetX MNXR136196

14. Teichoic acid (unsubstituted) export, EC 3.6.3.40
   Prenol-45n teichoic acid + Peptidoglycan polymer (n-1 subunits) ⇌ H+ + Undecaprenylphosphate + glycerol teichoic acid (n=45), linked, unsubstituted  (cytosol)
   Genes: bin9_SPAdes_re-assembly_contigs.fa_assembly.RAST.CDS.99_mRNA and bin9_SPAdes_re-assembly_contigs.fa_assembly.RAST.CDS.1135_mRNA and bin9_SPAdes_re-assembly_contigs.fa_assembly.RAST.CDS.99 and bin9_SPAdes_re-assembly_contigs.fa_assembly.RAST.CDS.1135
   MetaNetX MNXR136195

15. Teichoic acid (D-alanine substituted) export, EC 3.6.3.40
   Prenol-45n teichoic acid-alanine substituted + Peptidoglycan polymer (n-1 subunits) ⇌ H+ + Undecaprenylphosphate + glycerol teichoic acid (n=45), linked, D-ala substituted  (cytosol)
   Genes: bin9_SPAdes_re-assembly_contigs.fa_assembly.RAST.CDS.99_mRNA and bin9_SPAdes_re-assembly_contigs.fa_assembly.RAST.CDS.1135_mRNA and bin9_SPAdes_re-assembly_contigs.fa_assembly.RAST.CDS.99 and bin9_SPAdes_re-assembly_contigs.fa_assembly.RAST.CDS.1135
   MetaNetX MNXR136197

16. Peptidoglycan subunit synthesis
   Undecaprenyl-diphospho-N-acetylmuramoyl--N-acetylglucosamine-L-ala-D-glu-meso-2-6-diaminopimeloyl-D-ala-D-ala + Peptidoglycan polymer (n-1 subunits) → Bactoprenyl diphosphate + Peptidoglycan polymer (n subunits)  (cytosol)
   MetaNetX MNXR136199

17. Gly-Leu aminopeptidase, EC 3.4.11.2
   H2O + Gly-Leu ⇌ Glycine + L-Leucine  (cytosol)
   Genes: (bin9_SPAdes_re-assembly_contigs.fa_assembly.RAST.CDS.965_mRNA and bin9_SPAdes_re-assembly_contigs.fa_assembly.RAST.CDS.965) or (bin9_SPAdes_re-assembly_contigs.fa_assembly.RAST.CDS.430_mRNA and bin9_SPAdes_re-assembly_contigs.fa_assembly.RAST.CDS.430)
   MetaNetX MNXR100349

18. aminopeptidase, EC 3.4.13.18
   H2O + Gly-Met ⇌ Glycine + L-Methionine  (cytosol)
   Genes: (bin9_SPAdes_re-assembly_contigs.fa_assembly.RAST.CDS.965_mRNA and bin9_SPAdes_re-assembly_contigs.fa_assembly.RAST.CDS.965) or (bin9_SPAdes_re-assembly_contigs.fa_assembly.RAST.CDS.430_mRNA and bin9_SPAdes_re-assembly_contigs.fa_assembly.RAST.CDS.430)
   Rhea 37324; MetaNetX MNXR123343

19. methionyl aminopeptidase
   H2O + gly-asn-L ⇌ Glycine + L-Asparagine  (cytosol)
   Genes: (bin9_SPAdes_re-assembly_contigs.fa_assembly.RAST.CDS.965_mRNA and bin9_SPAdes_re-assembly_contigs.fa_assembly.RAST.CDS.965) or (bin9_SPAdes_re-assembly_contigs.fa_assembly.RAST.CDS.430_mRNA and bin9_SPAdes_re-assembly_contigs.fa_assembly.RAST.CDS.430)
   MetaNetX MNXR137145

20. methionyl aminopeptidase
   H2O + H+ + met-L-ala-L ⇌ L-Alanine + L-Methionine  (cytosol)
   Genes: (bin9_SPAdes_re-assembly_contigs.fa_assembly.RAST.CDS.965_mRNA and bin9_SPAdes_re-assembly_contigs.fa_assembly.RAST.CDS.965) or (bin9_SPAdes_re-assembly_contigs.fa_assembly.RAST.CDS.430_mRNA and bin9_SPAdes_re-assembly_contigs.fa_assembly.RAST.CDS.430)
   MetaNetX MNXR137141

21. methionyl aminopeptidase
   H2O + ala-L-Thr-L ⇌ L-Alanine + L-Threonine  (cytosol)
   Genes: (bin9_SPAdes_re-assembly_contigs.fa_assembly.RAST.CDS.965_mRNA and bin9_SPAdes_re-assembly_contigs.fa_assembly.RAST.CDS.965) or (bin9_SPAdes_re-assembly_contigs.fa_assembly.RAST.CDS.430_mRNA and bin9_SPAdes_re-assembly_contigs.fa_assembly.RAST.CDS.430)
   MetaNetX MNXR137144

22. aminopeptidase, EC 3.4.13.18
   H2O + Ala-Gln ⇌ L-Alanine + L-Glutamine  (cytosol)
   Genes: bin9_SPAdes_re-assembly_contigs.fa_assembly.RAST.CDS.430_mRNA and bin9_SPAdes_re-assembly_contigs.fa_assembly.RAST.CDS.430
   Rhea 37276; MetaNetX MNXR123345

23. methionyl aminopeptidase
   H2O + ala-L-glu-L ⇌ L-Glutamate + L-Alanine  (cytosol)
   Genes: (bin9_SPAdes_re-assembly_contigs.fa_assembly.RAST.CDS.965_mRNA and bin9_SPAdes_re-assembly_contigs.fa_assembly.RAST.CDS.965) or (bin9_SPAdes_re-assembly_contigs.fa_assembly.RAST.CDS.430_mRNA and bin9_SPAdes_re-assembly_contigs.fa_assembly.RAST.CDS.430)
   MetaNetX MNXR137143

24. 10-Formyltetrahydrofolate:L-glutamate ligase (ADP-forming), EC 6.3.2.12, 6.3.2.17
   ATP + L-Glutamate + 10-Formyltetrahydrofolate → ADP + Phosphate + H+ + 10-Formyl-THF-L-glutamate  (cytosol)
   Genes: bin9_SPAdes_re-assembly_contigs.fa_assembly.RAST.CDS.4
   KEGG R01654; MetaNetX MNXR139056, MNXR141897

25. aminopeptidase, EC 3.4.13.18
   H2O + ala-L-asp-L ⇌ L-Alanine + L-Aspartate  (cytosol)
   Genes: (bin9_SPAdes_re-assembly_contigs.fa_assembly.RAST.CDS.965_mRNA and bin9_SPAdes_re-assembly_contigs.fa_assembly.RAST.CDS.965) or (bin9_SPAdes_re-assembly_contigs.fa_assembly.RAST.CDS.430_mRNA and bin9_SPAdes_re-assembly_contigs.fa_assembly.RAST.CDS.430)
   Rhea 37268; MetaNetX MNXR123344

26. aminopeptidase, EC 3.4.13.18
   H2O + Ala-His ⇌ L-Alanine + L-Histidine  (cytosol)
   Genes: (bin9_SPAdes_re-assembly_contigs.fa_assembly.RAST.CDS.965_mRNA and bin9_SPAdes_re-assembly_contigs.fa_assembly.RAST.CDS.965) or (bin9_SPAdes_re-assembly_contigs.fa_assembly.RAST.CDS.430_mRNA and bin9_SPAdes_re-assembly_contigs.fa_assembly.RAST.CDS.430)
   Rhea 37284; MetaNetX MNXR123347, MNXR142490

27. D-Methionine:pyruvate aminotransferase, EC 2.6.1.41
   L-Alanine + 4-methylthio 2-oxobutyrate → Pyruvate + D-Methionine  (cytosol)
   Rhea 23839; KEGG R03001; MetaNetX MNXR107882

28. UTP:pyruvate 2-O-phosphotransferase, EC 2.7.1.40
   Pyruvate + UTP → UDP + Phosphoenolpyruvate + H+  (cytosol)
   Genes: bin9_SPAdes_re-assembly_contigs.fa_assembly.RAST.CDS.621_mRNA and bin9_SPAdes_re-assembly_contigs.fa_assembly.RAST.CDS.621
   Rhea 56951; KEGG R00659; MetaNetX MNXR103372

29. CTP:pyruvate 2-O-phosphotransferase, EC 2.7.1.40
   Pyruvate + CTP → Phosphoenolpyruvate + H+ + CDP  (cytosol)
   Genes: bin9_SPAdes_re-assembly_contigs.fa_assembly.RAST.CDS.621_mRNA and bin9_SPAdes_re-assembly_contigs.fa_assembly.RAST.CDS.621
   Rhea 56955; KEGG R00572; MetaNetX MNXR103373

30. 2-Acetolactate pyruvate-lyase (carboxylating), EC 2.2.1.6
   Pyruvate + 2-Hydroxyethyl-ThPP → ALCTT + TPP  (cytosol)
   KEGG R03050; MetaNetX MNXR107912

31. Aminotransferase
   L-Methionine + 3MOP → 4-methylthio 2-oxobutyrate + L-Isoleucine  (cytosol)
   MetaNetX MNXR131407

32. Valine:(S)-3-methyl-2-oxopentanoate aminotransferase, EC 2.6.1.32
   3-Methyl-2-oxobutanoate + L-Isoleucine → L-Valine + 3MOP  (cytosol)
   Rhea 11471; KEGG R02200; MetaNetX MNXR107369

33. 13-methyl-3-oxo-tetra-decanoyl-ACP:NADP+ oxidoreductase, EC 1.1.1.0
   NADPH + H+ + 13-methyl-3-oxo-tetra-decanoyl-ACP ⇌ NADP + 13-methyl-3-hydroxy-tetra-decanoyl-ACP  (cytosol)
   Genes: bin9_SPAdes_re-assembly_contigs.fa_assembly.RAST.CDS.915 and bin9_SPAdes_re-assembly_contigs.fa_assembly.RAST.CDS.915_mRNA
   MetaNetX MNXR134898

34. 8-methyl-3-oxo-nonanoyl-ACP:NADP+ oxidoreductase, EC 1.1.1.0
   NADPH + H+ + 8-methyl-3-oxo-nonanoyl-ACP ⇌ NADP + 8-methyl-3-hydroxy-nonanoyl-ACP  (cytosol)
   Genes: bin9_SPAdes_re-assembly_contigs.fa_assembly.RAST.CDS.915 and bin9_SPAdes_re-assembly_contigs.fa_assembly.RAST.CDS.915_mRNA
   MetaNetX MNXR134915

35. NAD kinase (dTTP), EC 2.7.1.23
   NAD + TTP → NADP + H+ + dTDP  (cytosol)
   Genes: bin9_SPAdes_re-assembly_contigs.fa_assembly.RAST.CDS.1426 and bin9_SPAdes_re-assembly_contigs.fa_assembly.RAST.CDS.1426_mRNA
   MetaNetX MNXR142368

36. methionyl aminopeptidase
   H2O + gly-pro-L → Glycine + L-Proline  (cytosol)
   Genes: (bin9_SPAdes_re-assembly_contigs.fa_assembly.RAST.CDS.965_mRNA and bin9_SPAdes_re-assembly_contigs.fa_assembly.RAST.CDS.965) or (bin9_SPAdes_re-assembly_contigs.fa_assembly.RAST.CDS.430_mRNA and bin9_SPAdes_re-assembly_contigs.fa_assembly.RAST.CDS.430)
   MetaNetX MNXR137142

37. 3-Hydroxyoctodecanoyl-ACP:NADP+ oxidoreductase, EC 1.1.1.0
   NADPH + H+ + 3-Oxooctodecanoyl-ACP ⇌ NADP + 3-Hydroxyoctodecanoyl-ACP  (cytosol)
   Genes: bin9_SPAdes_re-assembly_contigs.fa_assembly.RAST.CDS.915 and bin9_SPAdes_re-assembly_contigs.fa_assembly.RAST.CDS.915_mRNA
   MetaNetX MNXR134956

38. isopentadecanoyl-Diacylglycerol kinase, EC 2.7.1.107
   ATP + 1,2-Diisopentadecanoyl-sn-glycerol ⇌ ADP + 1,2-diisopentadecanoyl-sn-glycerol 3-phosphate  (cytosol)
   Genes: bin9_SPAdes_re-assembly_contigs.fa_assembly.RAST.CDS.1395_mRNA and bin9_SPAdes_re-assembly_contigs.fa_assembly.RAST.CDS.1395
   MetaNetX MNXR136252

39. isopentadecanoyl-phosphatidate cytidylyltransferase, EC 2.7.7.41
   CTP + 1,2-diisopentadecanoyl-sn-glycerol 3-phosphate → PPi + H+ + CDP-1,2-diisopentadecanoylglycerol  (cytosol)
   Genes: bin9_SPAdes_re-assembly_contigs.fa_assembly.RAST.CDS.832 and bin9_SPAdes_re-assembly_contigs.fa_assembly.RAST.CDS.832_mRNA
   MetaNetX MNXR136219

40. stearoyl-1-acylglycerol-3-phosphate O-acyltransferase, EC 2.3.1.51
   H+ + strcoa + 1-octadecanoyl-sn-glycerol 3-phosphate → CoA + 1,2-dioctadecanoyl-sn-glycerol 3-phosphate  (cytosol)
   Genes: bin9_SPAdes_re-assembly_contigs.fa_assembly.RAST.CDS.1458
   MetaNetX MNXR136209

41. 4-methyl-3-oxo-pentanoyl-ACP:NADP+ oxidoreductase, EC 1.1.1.0
   NADPH + H+ + 4-methyl-3-oxo-pentanoyl-ACP ⇌ NADP + 4-methyl-3-hydroxy-pentanoyl-ACP  (cytosol)
   Genes: bin9_SPAdes_re-assembly_contigs.fa_assembly.RAST.CDS.915 and bin9_SPAdes_re-assembly_contigs.fa_assembly.RAST.CDS.915_mRNA
   MetaNetX MNXR134907